stearate biosynthesis III (fungi) in an organism or community that the file does not name
Subsystem of filtered-Reactions.tbl (DriesClose/Validation-PaRMMoSaHN), a genome-scale metabolic model of an organism or community that the file does not name. It holds 28 reactions and 8 genes.

reaction | equation | compartment | EC | gene rule | PMID
rxn05322_c0: Butyryl-[acyl-carrier protein]:malonyl-CoA C-acyltransferase(decarboxylating, oxoacyl- and enoyl-reducing) | H+ + NADH + But-2-enoyl-[acyl-carrier protein] → NAD + Butyryl-ACP | cytosol | 1.3.1.9 | EGBHEG_01665 or EGBHEG_01720 | -
rxn05346_c0: butyryl-[acyl-carrier protein]:malonyl-[acyl-carrier-protein] C-acyltransferase (decarboxylating) | H+ + Butyryl-ACP + Malonyl-acyl-carrierprotein- → CO2 + 3-Oxohexanoyl-[acp] + ACP | cytosol | 2.3.1.179, 2.3.1.41 | EGBHEG_01720 or EGBHEG_11405 or EGBHEG_18875 or EGBHEG_18895 or EGBHEG_25505 or EGBHEG_25510 or EGBHEG_25580 | -
rxn05337_c0: (3R)-3-Hydroxyhexanoyl-[acyl-carrier-protein]:NADP+ oxidoreductase | NADP + D-3-Hydroxyhexanoyl-[acp] ⇌ H+ + NADPH + 3-Oxohexanoyl-[acp] | cytosol | 2.3.1.86 | EGBHEG_01720 | -
rxn05349_c0: acetyl-CoA:[acyl-carrier-protein] S-acetyltransferase | Acetyl-CoA + ACP ⇌ CoA + Acetyl-ACP | cytosol | 2.3.1.180 | EGBHEG_01720 or EGBHEG_18875 or EGBHEG_25580 | -
rxn05347_c0: Acyl-[acyl-carrier-protein]:malonyl-[acyl-carrier-protein] C-acyltransferase (decarboxylating) | H+ + Malonyl-acyl-carrierprotein- + Acetyl-ACP → CO2 + Acetoacetyl-ACP + ACP | cytosol | 2.3.1.179, 2.3.1.41 | EGBHEG_01720 or EGBHEG_11405 or EGBHEG_18875 or EGBHEG_18895 or EGBHEG_25505 or EGBHEG_25510 or EGBHEG_25580 | -
rxn05339_c0: (3R)-3-Hydroxybutanoyl-[acyl-carrier protein]:NADP+ oxidoreductase | NADP + (R)-3-Hydroxybutanoyl-[acyl-carrier protein] ⇌ H+ + NADPH + Acetoacetyl-ACP | cytosol | 2.3.1.86 | EGBHEG_01720 | -
rxn05465_c0: Malonyl-CoA:[acyl-carrier-protein] S-malonyltransferase | Malonyl-CoA + ACP → CoA + Malonyl-acyl-carrierprotein- | cytosol | 2.3.1.86 | EGBHEG_01720 | -
rxn05343_c0: Octanoyl-[acyl-carrier protein]:malonyl-[acyl-carrier-protein] C-acyltransferase (decarboxylating) | H+ + Octanoyl-ACP + Malonyl-acyl-carrierprotein- → CO2 + 3-oxodecanoyl-acp + ACP | cytosol | 2.3.1.179, 2.3.1.41 | EGBHEG_01720 or EGBHEG_11405 or EGBHEG_18875 or EGBHEG_18895 or EGBHEG_25505 or EGBHEG_25510 or EGBHEG_25580 | -
rxn05338_c0: (3R)-3-Hydroxydecanoyl-[acyl-carrier-protein]:NADP+ oxidoreductase | H+ + NADPH + 3-oxodecanoyl-acp → NADP + (R)-3-Hydroxydecanoyl-[acyl-carrier protein] | cytosol | 2.3.1.86 | EGBHEG_01720 | -
rxn05333_c0: (3R)-3-Hydroxybutanoyl-[acyl-carrier-protein] hydro-lyase | (R)-3-Hydroxydecanoyl-[acyl-carrier protein] ⇌ H2O + (2E)-Decenoyl-[acp] | cytosol | 2.3.1.86 | EGBHEG_01720 | -
rxn05327_c0: Decanoyl-[acyl-carrier protein]:malonyl-CoA C-acyltransferase(decarboxylating, oxoacyl- and enoyl-reducing) | H+ + NADH + (2E)-Decenoyl-[acp] → NAD + Decanoyl-ACP | cytosol | 1.3.1.9 | EGBHEG_01665 or EGBHEG_01720 | -
rxn05348_c0: Decanoyl-[acyl-carrier protein]:malonyl-[acyl-carrier-protein] C-acyltransferase (decarboxylating) | H+ + Decanoyl-ACP + Malonyl-acyl-carrierprotein- → CO2 + 3-oxododecanoyl-acp + ACP | cytosol | 2.3.1.179, 2.3.1.41 | EGBHEG_01720 or EGBHEG_11405 or EGBHEG_18875 or EGBHEG_18895 or EGBHEG_25505 or EGBHEG_25510 or EGBHEG_25580 | -
rxn05340_c0: (3R)-3-Hydroxydodecanoyl-[acyl-carrier-protein]:NADP+ oxidoreductase | NADP + D-3-Hydroxydodecanoyl-[acp] ⇌ H+ + NADPH + 3-oxododecanoyl-acp | cytosol | 2.3.1.86 | EGBHEG_01720 | -
rxn05344_c0: Tetradecanoyl-[acyl-carrier protein]:malonyl-[acyl-carrier-protein] C-acyltransferase (decarboxylating) | H+ + Myristoyl-ACP + Malonyl-acyl-carrierprotein- → CO2 + 3-oxohexadecanoyl-acp + ACP | cytosol | 2.3.1.179, 2.3.1.41 | EGBHEG_01720 or EGBHEG_11405 or EGBHEG_18875 or EGBHEG_18895 or EGBHEG_25505 or EGBHEG_25510 or EGBHEG_25580 | -
rxn05336_c0: (3R)-3-Hydroxypalmitoyl-[acyl-carrier-protein]:NADP+ oxidoreductase | NADP + R-3-hydroxypalmitoyl-acyl-carrierprotein- ⇌ H+ + NADPH + 3-oxohexadecanoyl-acp | cytosol | 2.3.1.86 | EGBHEG_01720 | -
rxn05345_c0: dodecanoyl-[acyl-carrier-protein]:malonyl-[acyl-carrier-protein] C-acyltransferase (decarboxylating) | H+ + Dodecanoyl-ACP + Malonyl-acyl-carrierprotein- → CO2 + 3-oxotetradecanoyl-acp + ACP | cytosol | 2.3.1.179, 2.3.1.41 | EGBHEG_01720 or EGBHEG_11405 or EGBHEG_18875 or EGBHEG_18895 or EGBHEG_25505 or EGBHEG_25510 or EGBHEG_25580 | -
rxn05342_c0: (3R)-3-Hydroxytetradecanoyl-[acyl-carrier-protein]:NADP+ oxidoreductase | NADP + HMA ⇌ H+ + NADPH + 3-oxotetradecanoyl-acp | cytosol | 2.3.1.86 | EGBHEG_01720 | -
rxn05350_c0: hexanoyl-[acyl-carrier protein]:malonyl-[acyl-carrier-protein] C-acyltransferase (decarboxylating) | H+ + Hexanoyl-ACP + Malonyl-acyl-carrierprotein- → CO2 + 3-oxooctanoyl-acp + ACP | cytosol | 2.3.1.179, 2.3.1.41 | EGBHEG_01720 or EGBHEG_11405 or EGBHEG_18875 or EGBHEG_18895 or EGBHEG_25505 or EGBHEG_25510 or EGBHEG_25580 | -
rxn05341_c0: (3R)-3-Hydroxyoctanoyl-[acyl-carrier-protein]:NADP+ oxidoreductase | NADP + (R)-3-Hydroxyoctanoyl-[acyl-carrier protein] ⇌ H+ + NADPH + 3-oxooctanoyl-acp | cytosol | 2.3.1.86 | EGBHEG_01720 | -
rxn05324_c0: Dodecanoyl-[acyl-carrier protein]:malonyl-CoA C-acyltransferase(decarboxylating, oxoacyl- and enoyl-reducing) | H+ + NADH + (2E)-Dodecenoyl-[acp] → NAD + Dodecanoyl-ACP | cytosol | 1.3.1.9 | EGBHEG_01665 or EGBHEG_01720 | -
rxn05330_c0: (3R)-3-Hydroxybutanoyl-[acyl-carrier-protein] hydro-lyase | D-3-Hydroxyhexanoyl-[acp] ⇌ H2O + (2E)-Hexenoyl-[acp] | cytosol | 2.3.1.86 | EGBHEG_01720 | -
rxn05326_c0: Hexanoyl-[acyl-carrier protein]:malonyl-CoA C-acyltransferase(decarboxylating, oxoacyl- and enoyl-reducing) | H+ + NADH + (2E)-Hexenoyl-[acp] → NAD + Hexanoyl-ACP | cytosol | 1.3.1.9 | EGBHEG_01665 or EGBHEG_01720 | -
rxn05332_c0: (3R)-3-Hydroxypalmitoyl-[acyl-carrier-protein] hydro-lyase | R-3-hydroxypalmitoyl-acyl-carrierprotein- ⇌ H2O + (2E)-Hexadecenoyl-[acp] | cytosol | 2.3.1.86 | EGBHEG_01720 | -
rxn05328_c0: Hexadecanoyl-[acyl-carrier protein]:malonyl-CoA C-acyltransferase(decarboxylating, oxoacyl- and enoyl-reducing) | H+ + NADH + (2E)-Hexadecenoyl-[acp] → NAD + hexadecanoyl-acp | cytosol | 1.3.1.9 | EGBHEG_01665 or EGBHEG_01720 | -
rxn05334_c0: (3R)-3-Hydroxybutanoyl-[acyl-carrier-protein] hydro-lyase | (R)-3-Hydroxyoctanoyl-[acyl-carrier protein] → H2O + (2E)-Octenoyl-[acp] | cytosol | 2.3.1.86 | EGBHEG_01720 | -
rxn05325_c0: Octanoyl-[acyl-carrier protein]:malonyl-CoA C-acyltransferase(decarboxylating, oxoacyl- and enoyl-reducing) | H+ + NADH + (2E)-Octenoyl-[acp] → NAD + Octanoyl-ACP | cytosol | 1.3.1.9 | EGBHEG_01665 or EGBHEG_01720 | -
rxn05335_c0: (3R)-3-Hydroxypalmitoyl-[acyl-carrier-protein] hydro-lyase | HMA ⇌ H2O + (2E)-Tetradecenoyl-[acp] | cytosol | 2.3.1.86 | EGBHEG_01720 | -
rxn05323_c0: Tetradecanoyl-[acyl-carrier protein]:malonyl-CoA C-acyltransferase(decarboxylating, oxoacyl- and enoyl-reducing) | H+ + NADH + (2E)-Tetradecenoyl-[acp] → NAD + Myristoyl-ACP | cytosol | 1.3.1.9 | EGBHEG_01665 or EGBHEG_01720 | -

Genes: EGBHEG_01665, EGBHEG_01720, EGBHEG_11405, EGBHEG_18875, EGBHEG_18895, EGBHEG_25505, EGBHEG_25510, EGBHEG_25580